One subsystem of ModelinRefCondition_cys_L_c (bgoli/cbmpy-dev), a genome-scale metabolic model of an organism or community that the file does not name: 3 reactions.
The model file names no subsystems; reactions are grouped by the subsystem or pathway that their identifiers have in BiGG, VMH, KEGG or MetaCyc, so a group may be only a fragment of its pathway.

reaction | equation | compartment | EC | gene rule | PMID
acid phosphatase (FMN) | H2O + FMN -> Phosphate + Riboflavin | cytosol | 3.1.3.102, 3.1.3.2 | - | -
GTP cyclohydrolase II | 3 H2O + GTP -> 2 H+ + Diphosphate + Formate + 2,5-Diamino-6-hydroxy-4-(5'-phosphoribosylamino)-pyrimidine | cytosol | - | - | -
diaminohydroxyphosphoribosylaminopyrimidine deaminase | H+ + H2O + 2,5-Diamino-6-hydroxy-4-(5'-phosphoribosylamino)-pyrimidine -> Ammonium + 5-Amino-6-(5'-phosphoribosylamino)uracil | cytosol | - | - | -

Subsystem: Riboflavin metabolism